# De Novo Triacylglycerol Biosynthesis TG(20:0/20:0/20:4(8Z,11Z,14Z,17Z)) (SMP0086352, PW087371)

Organism: Caenorhabditis elegans
Category: Metabolite Pathway / Metabolic

## Summary
A triglyceride (TG, triacylglycerol, TAG, or triacylglyceride) is an ester derived from glycerol and three fatty acids. Triglycerides are the main constituents of body fat in humans and other animals, as well as vegetable fat (Wikipedia). De novo biosynthesis of triglycerides is also known as the phosphatidic acid pathway. All membrane-localized enzymes are coloured dark green in the image. First, dihydroxyacetone phosphate (or glycerone phosphate) from glycolysis is used by the cytoplasmic enzyme glycerol-3-phosphate dehydrogenase [NAD(+)] to synthesize sn-glycerol 3-phosphate. Second, the mitochondrial outer membrane enzyme glycerol-3-phosphate acyltransferase esterifies an acyl-group to the sn-1 position of sn-glycerol 3-phosphate to form 1-acyl-sn-glycerol 3-phosphate (lysophosphatidic acid or LPA). The next three steps are localized to the endoplasmic reticulum membrane. The enzyme 1-acyl-sn-glycerol-3-phosphate acyltransferase converts LPA into phosphatidic acid (1,2-diacyl-sn-glycerol 3-phosphate) by esterifying an acyl-group to the sn-2 position of the glycerol backbone. Next, phosphatidate phosphatase catalyzes the conversion of phosphatidic acid into diacylglycerol. Last, the enzyme diacylglycerol O-acyltransferase synthesizes triacylglycerol from diacylglycerol and a fatty acyl-CoA.

## Proteins
Probable glycerol-3-phosphate dehydrogenase 2 (gpdh-2, P34517); O-acyltransferase (mboa-2, Q9NCE1); LiPIN (Mammalian lipodystrophy associated) homolog (lpin-1, Q9XXT5); Putative 1-acyl-sn-glycerol-3-phosphate acyltransferase acl-1 (acl-1, Q93841); Probable glycerol-3-phosphate acyltransferase, mitochondrial (acl-6, Q22949)

## Metabolites
Coenzyme A; DG(20:0/20:0/0:0); Dihydroxyacetone phosphate; Eicosanoyl-CoA; Eicosatetraenoyl-CoA; Glycerol 3-phosphate; Hydrogen Ion; LPA(20:0/0:0); NAD; NADH; PA(20:0/20:0); Phosphate; TG(20:0/20:0/20:4(8Z,11Z,14Z,17Z)); Water

## Reactions
1. NADH + Dihydroxyacetone phosphate + Hydrogen Ion => NAD + Glycerol 3-phosphate; enzyme: Glycerol-3-phosphate dehydrogenase [NAD(+)], cytoplasmic (gpdh-2)
2. Eicosanoyl-CoA + Glycerol 3-phosphate => Coenzyme A + LPA(20:0/0:0); enzyme: Probable glycerol-3-phosphate acyltransferase, mitochondrial (acl-6)
3. Transport: LPA(20:0/0:0) [Mitochondrial Outer Membrane] => LPA(20:0/0:0) [Endoplasmic Reticulum Membrane]
4. Eicosanoyl-CoA + LPA(20:0/0:0) => Coenzyme A + PA(20:0/20:0); enzyme: Putative 1-acyl-sn-glycerol-3-phosphate acyltransferase acl-1 (acl-1)
5. Water + PA(20:0/20:0) => DG(20:0/20:0/0:0) + Phosphate; enzyme: LiPIN (Mammalian lipodystrophy associated) homolog (lpin-1)
6. DG(20:0/20:0/0:0) + Eicosatetraenoyl-CoA => Coenzyme A + TG(20:0/20:0/20:4(8Z,11Z,14Z,17Z)); enzyme: O-acyltransferase (mboa-2)

## Linked pathways
Glycolysis via Dihydroxyacetone phosphate

## References
PMID 8944226, PMID 28978773, PMID 26121959, PMID 7906398, PMID 9851916, PMID 11171173